Pantothenate and CoA biosynthesis in Clostridium butyricum
Subsystem of Clostridium_butyricum_strain_KNU-L09_SEED_model (Waschina/gapseqEval), a genome-scale metabolic model of Clostridium butyricum. It holds 10 reactions and 10 genes.
The model file names no subsystems; reactions are grouped by the subsystem or pathway that their identifiers have in BiGG, VMH, KEGG or MetaCyc, so a group may be only a fragment of its pathway.

1. CoA:apo-[acyl-carrier-protein] pantetheinephosphotransferase, EC 2.7.8.-, 2.7.8.7
   CoA + apo-ACP <=> Adenosine 3-5-bisphosphate + ACP  (cytosol_0)
   Genes: fig|1492.48.peg.1010

2. ATP:pantothenate 4'-phosphotransferase, EC 2.7.1.33
   ATP + PAN <=> ADP + H+ + 4-phosphopantothenate  (cytosol_0)
   Genes: fig|1492.48.peg.395

3. 4 Phosphopantothenate L cysteine ligase, EC 6.3.2.5
   CTP + L-Cysteine + 4-phosphopantothenate => PPi + CMP + 2 H+ + (R)-4'-Phosphopantothenoyl-L-cysteine  (cytosol_0)
   Genes: fig|1492.48.peg.1423

4. N-[(R)-4'-Phosphopantothenoyl]-L-cysteine carboxy-lyase, EC 4.1.1.36
   H+ + (R)-4'-Phosphopantothenoyl-L-cysteine => CO2 + Phosphopantetheine  (cytosol_0)
   Genes: fig|1492.48.peg.1423 and fig|1492.48.peg.1423

5. ATP:pantetheine-4'-phosphate adenylyltransferase, EC 2.7.7.3
   ATP + Phosphopantetheine <=> PPi + Dephospho-CoA  (cytosol_0)
   Genes: fig|1492.48.peg.1440 or fig|1492.48.peg.791

6. ATP:dephospho-CoA 3'-phosphotransferase, EC 2.7.1.24
   ATP + Dephospho-CoA => ADP + CoA + H+  (cytosol_0)
   Genes: fig|1492.48.peg.1227

7. 4 Phosphopantothenate L cysteine ligase, EC 6.3.2.5, 6.3.2.51
   ATP + L-Cysteine + 4-phosphopantothenate => PPi + AMP + 2 H+ + (R)-4'-Phosphopantothenoyl-L-cysteine  (cytosol_0)
   Genes: fig|1492.48.peg.1423

8. 2,3-Dihydroxy-3-methylbutanoate:NADP+ oxidoreductase (isomerizing), EC 1.1.1.86
   H+ + ALCTT + NADPH => 2,3-Dihydroxy-isovalerate + NADP  (cytosol_0)
   Genes: unknown gene

9. 2,3-Dihydroxy-3-methylbutanoate hydro-lyase, EC 4.2.1.9
   2,3-Dihydroxy-isovalerate => H2O + 3-Methyl-2-oxobutanoate  (cytosol_0)
   Genes: fig|1492.48.peg.522

10. 5 10 Methylenetetrahydrofolate 3 methyl 2 oxobutanoate hydroxymethyltransferase, EC 2.1.2.11
   H2O + 3-Methyl-2-oxobutanoate + 5-10-Methylenetetrahydrofolate <=> Tetrahydrofolate + 2-Dehydropantoate  (cytosol_0)
   Genes: fig|1492.48.peg.1969 or (fig|1492.48.peg.1350 or fig|1492.48.peg.3742)

Genes: fig|1492.48.peg.1423, fig|1492.48.peg.522, fig|1492.48.peg.1227, fig|1492.48.peg.1440, fig|1492.48.peg.791, fig|1492.48.peg.1010, fig|1492.48.peg.395, fig|1492.48.peg.1969, fig|1492.48.peg.1350, fig|1492.48.peg.3742